Pathway: O-Antigen repeat unit biosynthesis - Streptococcus mutans UA159-FR
KEGG pathway smua00542
Organism: Streptococcus mutans UA159-FR (Prokaryotes > Bacteria > Bacilli > Streptococcus)
Projected from a reference pathway through KEGG orthologs, so not all of it need apply to this organism.
Class: Metabolism > Glycan biosynthesis and metabolism

## Genes
SMUFR_0206: UDP-GlcNAc:undecaprenyl-phosphate/decaprenyl-phosphate GlcNAc-1-phosphate transferase [K02851; EC 2.7.8.33, 2.7.8.35]
